Path2Models BMID000000141897: Betalain biosynthesis
Organism: Halogeometricum borinquense (strain ATCC 700274 / DSM 11551 / JCM 10706 / PR3)
1 reaction and 1 gene.
The model assigns no subsystems; reactions are grouped by the KEGG pathway of their KEGG reaction, so a group may be only a fragment of its pathway. Arrows are two-way because the pipeline did not curate directions.

1. 3,4-Dihydroxy-L-phenylalanine carboxy-lyase, EC 4.1.1.25, 4.1.1.28
   H(+) + L-dopa zwitterion <=> CO(2) + dopamine  (intracellular)
   Genes: mfnA [Hbor_24050]
   KEGG R02080